One subsystem of The Consensus Genome-Scale Metabolic Model of Yeast (hongzhonglu/digital_cell_course), a genome-scale metabolic model of Saccharomyces cerevisiae S288C: 74 reactions and 42 genes.

1. 3',5'-cyclic-nucleotide phosphodiesterase, EC 3.1.4.17, 3.1.4.53
   3',5'-cyclic AMP + H2O => AMP + H+  (cytoplasm)
   Genes: PDE1 or PDE2

2. 3',5'-cyclic-nucleotide phosphodiesterase, EC 3.1.4.53
   3',5'-cyclic dAMP + H2O => dAMP + H+  (cytoplasm)
   Genes: PDE2

3. 5'-nucleotidase (dAMP)
   dAMP + H2O => 2'-deoxyadenosine + phosphate  (cytoplasm)
   Genes: YGK1 or YBR242W

4. deoxyadenylate kinase
   ATP + dAMP <=> ADP + dADP  (cytoplasm)
   Genes: FAP7

5. guanylate kinase (GMP:dATP), EC 2.7.4.8
   dATP + GMP <=> dADP + GDP  (cytoplasm)
   Genes: GUK1

6. nucleoside diphosphate kinase, EC 2.7.4.6
   ATP + dADP => ADP + dATP  (cytoplasm)
   Genes: YNK1

7. dATP deamination
   dATP + H+ + H2O => ammonium + dITP  (cytoplasm)

8. nucleoside diphosphate kinase, EC 2.7.4.6
   ATP + dIDP <=> ADP + dITP  (cytoplasm)
   Genes: YNK1

9. Inosine triphosphate pyrophosphatase (ITPase) (Inosine triphosphatase) (EC 3.6.1.9) (Hydroxylaminopurine sensitivity protein 1) (Non-canonical purine NTP pyrophosphatase) (Non-standard purine NTP pyrophosphatase) (Nucleoside-triphosphate diphosphatase) (Nucleoside-triphosphate pyrophosphatase) (NTPase)
   dATP + H2O => dAMP + diphosphate + H+  (cytoplasm)
   Genes: HAM1
   Note: added after new annotation (PR #142)

10. Endopolyphosphatase (EC 3.6.1.10) (Deoxyadenosine triphosphate phosphohydrolase) (dATP phosphohydrolase) (EC 3.6.1.-) (Exopolyphosphatase) (EC 3.6.1.11) (Phosphate metabolism protein 5)
   dATP + H2O => dADP + H+ + phosphate  (cytoplasm)
   Genes: PPN1
   Note: added after new annotation (PR #142)

11. dADP deamination
   dADP + H+ + H2O => ammonium + dIDP  (cytoplasm)

12. 3',5'-cyclic-nucleotide phosphodiesterase, EC 3.1.4.53
   3',5'-cyclic IMP + H2O => H+ + IMP  (cytoplasm)
   Genes: PDE2

13. 5'-nucleotidase (IMP), EC 3.1.3.99
   H2O + IMP => inosine + phosphate  (cytoplasm)
   Genes: ISN1
   Evidence: PMID 12735798

14. inosine phosphorylase, EC 2.4.2.1
   inosine + phosphate <=> alpha-D-ribose 1-phosphate(2-) + hypoxanthine  (cytoplasm)
   Genes: PNP1
   Evidence: PMID 23670538

15. guanosine phosphorylase, EC 2.4.2.1
   guanosine + phosphate <=> alpha-D-ribose 1-phosphate(2-) + guanine  (cytoplasm)
   Genes: PNP1
   Evidence: PMID 23670538

16. adenosine phosphorylase, EC 2.4.2.1
   adenosine + phosphate <=> adenine + alpha-D-ribose 1-phosphate(2-)  (cytoplasm)
   Genes: PNP1
   Note: New rxns from databases curation (PR #304)

17. adenine phosphoribosyltransferase, EC 2.4.2.7
   adenine + PRPP => AMP + diphosphate  (cytoplasm)
   Genes: APT2 or APT1
   Evidence: PMID 9864350

18. guanine phosphoribosyltransferase, EC 2.4.2.8
   guanine + PRPP => diphosphate + GMP  (cytoplasm)
   Genes: HPT1

19. guanylate kinase, EC 2.7.4.8
   ATP + GMP => ADP + GDP  (cytoplasm)
   Genes: GUK1

20. deoxyguanosine phosphorylase, EC 2.4.2.1
   2'-deoxyguanosine + phosphate <=> guanine + 2-deoxy-D-ribose 1-phosphate  (cytoplasm)
   Genes: PNP1
   Note: New rxns from databases curation (PR #304)

21. hypoxanthine phosphoribosyltransferase (Hypoxanthine), EC 2.4.2.8
   hypoxanthine + PRPP => diphosphate + IMP  (cytoplasm)
   Genes: HPT1

22. adenylosuccinate synthase, EC 6.3.4.4
   GTP + IMP + L-aspartate => adenylo-succinate + GDP + 2 H+ + phosphate  (cytoplasm)
   Genes: ADE12

23. adenylosuccinate lyase, EC 4.3.2.2
   adenylo-succinate <=> AMP + fumarate  (cytoplasm)
   Genes: ADE13

24. IMP dehydrogenase, EC 1.1.1.205
   H2O + IMP + NAD => H+ + NADH + xanthosine-5-phosphate  (cytoplasm)
   Genes: IMD2 or IMD3 or IMD4
   Evidence: PMID 11003640

25. GMP synthase, EC 6.3.5.2
   ATP + H2O + L-glutamine + xanthosine-5-phosphate => AMP + diphosphate + GMP + 2 H+ + L-glutamate  (cytoplasm)
   Genes: GUA1

26. 5'-nucleotidase (XMP)
   H2O + xanthosine-5-phosphate => phosphate + xanthosine  (cytoplasm)

27. inosine monophosphate cyclohydrolase, EC 2.1.2.3, 3.5.4.10
   phosphoribosyl-formamido-carboxamide <=> H2O + IMP  (cytoplasm)
   Genes: ADE16 or ADE17

28. insosine kinase
   ATP + inosine => ADP + H+ + IMP  (cytoplasm)

29. 3',5'-cyclic-nucleotide phosphodiesterase, EC 3.1.4.53
   3',5'-cyclic GMP + H2O => GMP + H+  (cytoplasm)
   Genes: PDE2

30. 3',5'-cyclic-nucleotide phosphodiesterase, EC 3.1.4.53
   3',5'-cyclic CMP + H2O => CMP + H+  (cytoplasm)
   Genes: PDE2

31. adenylate kinase, EC 2.7.4.3
   AMP + ATP => 2 ADP  (cytoplasm)
   Genes: FAP7 or ADK1

32. ATP adenylyltransferase, EC 2.7.7.5, 2.7.7.53
   ADP + GTP + H+ => P1-(5'-adenosyl),P4-(5'-guanosyl) tetraphosphate + phosphate  (cytoplasm)
   Genes: APA1

33. ATP adenylyltransferase, EC 2.7.7.5, 2.7.7.53
   GDP + GTP + H+ => P(1),P(4)-bis(5'-guanosyl) tetraphosphate + phosphate  (cytoplasm)
   Genes: APA1

34. nucleoside diphosphate kinase, EC 2.7.4.6
   ATP + GDP => ADP + GTP  (cytoplasm)
   Genes: YNK1

35. nucleoside triphosphatase, EC 3.6.1.5
   GTP + H2O => GDP + H+ + phosphate  (cytoplasm)
   Genes: FUN12 or DNM1 or YND1
   Evidence: PMID 10409709

36. phosphoribosylpyrophosphate amidotransferase, EC 2.4.2.14
   H2O + L-glutamine + PRPP => 5-phosphoribosylamine + diphosphate + L-glutamate  (cytoplasm)
   Genes: ADE4

37. phosphoribosylglycinamidine synthetase, EC 6.3.3.1, 6.3.4.13
   5-phosphoribosylamine + ATP + L-glycine => 5-phospho-ribosyl-glycineamide + ADP + H+ + phosphate  (cytoplasm)
   Genes: ADE57

38. glycinamide ribotide transformylase, EC 2.1.2.2
   10-formyl-THF + 5-phospho-ribosyl-glycineamide => 5'-phosphoribosyl-N-formylglycineamide + H+ + THF  (cytoplasm)
   Genes: ADE8

39. 5'-phosphoribosylformyl glycinamidine synthetase, EC 6.3.5.3
   5'-phosphoribosyl-N-formylglycineamide + ATP + H2O + L-glutamine => 5'-phosphoribosyl-N-formylglycineamidine + ADP + H+ + L-glutamate + phosphate  (cytoplasm)
   Genes: ADE6

40. phopshoribosylaminoimidazole synthetase, EC 6.3.3.1, 6.3.4.13
   5'-phosphoribosyl-N-formylglycineamidine + ATP => 5'-phosphoribosyl-5-aminoimidazole + ADP + H+ + phosphate  (cytoplasm)
   Genes: ADE57
   Note: MetaNetX ID curated (PR #220) | alternative MetaNetX ID MNXR108734 (PR #220) | model.S(601,678) curated (PR #222)

41. phosphoribosylaminoimidazole-carboxylase, EC 4.1.1.21
   5'-phosphoribosyl-5-aminoimidazole + CO2 => H+ + phosphoribosyl-carboxy-aminoimidazole  (cytoplasm)
   Genes: ADE2
   Note: alternative MetaNetX ID MNXR136160 (PR #220) | KEGG ID curated (PR #220) | alternative KEGG ID "R07404, R7405" (PR #220) | model.S(288,700) curated (PR #222) | model.S(324,700) curated (PR #222) | model.S(610,700) curated (PR #222) | model.S(1035,700) curated (PR #222)

42. phosphoribosyl amino imidazolesuccinocarbozamide synthetase, EC 6.3.2.6
   ATP + L-aspartate + phosphoribosyl-carboxy-aminoimidazole => 5'-phosphoribosyl-4-(N-succinocarboxamide)-5-aminoimidazole + ADP + 2 H+ + phosphate  (cytoplasm)
   Genes: ADE1
   Note: model.S(601,697) curated (PR #222)

43. adenylosuccinate lyase (AICAR), EC 4.3.2.2
   5'-phosphoribosyl-4-(N-succinocarboxamide)-5-aminoimidazole => AICAR + fumarate  (cytoplasm)
   Genes: ADE13

44. phosphoribosylaminoimidazolecarboxamide formyltransferase, EC 2.1.2.3, 3.5.4.10
   10-formyl-THF + AICAR <=> phosphoribosyl-formamido-carboxamide + THF  (cytoplasm)
   Genes: ADE16 or ADE17

45. guanosine phosphorylase, EC 2.4.2.1
   guanosine + phosphate <=> alpha-D-ribose 1-phosphate(2-) + guanine  (mitochondrion)
   Genes: PNP1
   Evidence: PMID 23670538

46. ribonucleoside-triphosphate reductase (ATP)
   ATP + H+ + TRX1 => dATP + H2O + TRX1 disulphide  (cytoplasm)
   Genes: TRX2
   Note: alternative MetaNetX ID MNXR137376 (PR #220) | model.S(601,741) curated (PR #222)

47. ribonucleoside-triphosphate reductase (GTP)
   GTP + H+ + TRX1 => dGTP + H2O + TRX1 disulphide  (cytoplasm)
   Genes: TRX2
   Note: alternative MetaNetX ID MNXR137377 (PR #220) | model.S(601,743) curated (PR #222)

48. nucleoside-triphosphatase (dGTP)
   dGTP + H2O => dGDP + H+ + phosphate  (cytoplasm)

49. deoxyguanylate kinase (dGMP:ATP), EC 2.7.4.8
   ATP + dGMP <=> ADP + dGDP  (cytoplasm)
   Genes: GUK1

50. nucleoside diphosphate kinase, EC 2.7.4.6
   ATP + dGDP => ADP + dGTP  (cytoplasm)
   Genes: YNK1

51. 2'-Deoxyguanosine 5'-triphosphate diphosphohydrolase, EC 3.6.1.9
   dGTP + H2O => dGMP + diphosphate + H+  (cytoplasm)
   Genes: HAM1
   Note: added after new annotation (PR #142)

52. 5'-nucleotidase (dGMP)
   dGMP + H2O => 2'-deoxyguanosine + phosphate  (cytoplasm)
   Genes: YGK1 or YBR242W

53. nucleoside-diphosphatase (dGDP)
   dGDP + H2O => dGMP + H+ + phosphate  (cytoplasm)

54. ribonucleotide reductase, EC 1.17.4.1
   ADP + H+ + TRX1 => dADP + H2O + TRX1 disulphide  (cytoplasm)
   Genes: RNR1 or RNR4 or RNR3 or RNR2
   Note: alternative MetaNetX ID MNXR137337 (PR #220) | model.S(601,745) curated (PR #222)

55. ribonucleotide reductase, EC 1.17.4.1
   ADP + H+ + TRX1 => dADP + H2O + TRX1 disulphide  (nucleus)
   Genes: RNR1 or RNR4 or RNR3 or RNR2
   Note: alternative MetaNetX ID MNXR137337 (PR #220) | model.S(607,746) curated (PR #222)

56. ribonucleotide reductase, EC 1.17.4.1
   GDP + H+ + TRX1 => dGDP + H2O + TRX1 disulphide  (cytoplasm)
   Genes: RNR1 or RNR4 or RNR3 or RNR2
   Note: alternative MetaNetX ID MNXR137338 (PR #220) | model.S(601,749) curated (PR #222)

57. ribonucleotide reductase, EC 1.17.4.1
   GDP + H+ + TRX1 => dGDP + H2O + TRX1 disulphide  (nucleus)
   Genes: RNR1 or RNR4 or RNR3 or RNR2
   Note: alternative MetaNetX ID MNXR137338 (PR #220) | model.S(607,750) curated (PR #222)

58. xanthine phosphoribosyltransferase, EC 2.4.2.-
   9H-xanthine + PRPP => diphosphate + xanthosine-5-phosphate  (cytoplasm)
   Genes: XPT1

59. 5'-nucleotidase (AMP)
   AMP + H2O => adenosine + phosphate  (cytoplasm)

60. adenosine kinase, EC 2.7.1.20
   adenosine + ATP => ADP + AMP + H+  (cytoplasm)
   Genes: ADO1

61. ATP deamination
   ATP + H+ + H2O => ammonium + ITP  (cytoplasm)

62. ADP deamination
   ADP + H+ + H2O => ammonium + IDP  (cytoplasm)

63. nucleoside diphosphate kinase, EC 2.7.4.6
   ATP + IDP => ADP + ITP  (cytoplasm)
   Genes: YNK1

64. ADP-ribose pyrophosphatase (EC 3.6.1.13) (ADP-ribose diphosphatase) (ADP-ribose phosphohydrolase) (Adenosine diphosphoribose pyrophosphatase) (ADPR-PPase)
   H2O + ADP-ribose <=> AMP + 2 H+ + D-ribofuranose 5-phosphate  (cytoplasm)
   Genes: YSA1
   Note: added after new annotation (PR #142)

65. nucleoside-triphosphate diphosphohydrolase, EC 3.6.1.9
   H2O + ribonucleoside 5'-triphosphate => diphosphate + H+ + ribonucleoside 5'-phosphate  (cytoplasm)
   Genes: HAM1
   Note: added after new annotation (PR #142)

66. dTTP diphosphohydrolase, EC 3.6.1.9
   dTTP + H2O => diphosphate + dTMP + H+  (cytoplasm)
   Genes: HAM1
   Note: added after new annotation (PR #142)

67. Inosine triphosphate pyrophosphatase (ITPase) (Inosine triphosphatase) (EC 3.6.1.9) (Hydroxylaminopurine sensitivity protein 1) (Non-canonical purine NTP pyrophosphatase) (Non-standard purine NTP pyrophosphatase) (Nucleoside-triphosphate diphosphatase) (Nucleoside-triphosphate pyrophosphatase) (NTPase)
   H2O + 2'-deoxyribonucleoside 5'-triphosphate <=> diphosphate + H+ + 2'-deoxyribonucleoside 5'-phosphate  (cytoplasm)
   Genes: HAM1
   Note: added after new annotation (PR #142)

68. Polyphosphate phosphohydrolase, EC 3.6.1.10, 3.6.1.-, 3.6.1.11
   H2O + polyphosphate <=> H+ + 2 phosphate  (cytoplasm)
   Genes: PPX1 or PPN1
   Note: added after new annotation (PR #142)

69. alkaline phosphatase, EC 3.1.3.-
   H2O + guanosine 2'-monophosphate => guanosine + phosphate  (cytoplasm)
   Note: added after the Biolog update (PR #149); metacyc:RXN-14512;guanosine 2'-monophosphate_P Source

70. guanosine kinase
   ATP + guanosine => ADP + GMP + H+  (cytoplasm)

71. Guanosine 3'-phosphate phosphohydrolase, EC 3.1.3.6
   H2O + 3'-GMP => guanosine + phosphate  (cytoplasm)
   Note: added after the Biolog update (PR #149); rhea:27862;3'-GMP_P Source

72. adenosine 3'-phosphate phosphohydrolase, EC 3.1.3.6
   H2O + 3'-AMP => adenosine + phosphate  (cytoplasm)
   Note: added after the Biolog update (PR #149); rhea:27898;3'-AMP_P Source

73. Triphosphate phosphohydrolase, EC 3.6.1.25
   H2O + triphosphate => diphosphate + phosphate  (cytoplasm)
   Genes: PPX1 or PPN1
   Note: added after the Biolog update (PR #149); rhea:14157;triphosphate_P Source

74. alkaline phosphatase, EC 3.1.3.-
   adenosine 2'-phosphate + H2O => adenosine + phosphate  (cytoplasm)
   Note: added after the Biolog update (PR #149); rhea:37343;adenosine 2'-phosphate_P Source

Genes: PDE1, PDE2, ISN1, ADE6, APT2, APT1, ADO1, FAP7, ADK1, ADE13, ADE12, APA1, GUK1, ADE8, GUA1, HPT1, IMD2, IMD3, IMD4, ADE16, ADE17, YNK1, FUN12, DNM1, YND1, ADE57, ADE1, ADE2, ADE4, PNP1, TRX2, RNR1, RNR4, RNR3, RNR2, XPT1, YGK1, YBR242W, YSA1, HAM1, PPX1, PPN1

Subsystem: Purine metabolism